bin19.fa_assembly.RAST.mdl (vicru93/Community-scale-metabolic-modelling-in-AD): Inorganic Ion Transport and Metabolism
Organism: an organism or community that the file does not name
11 reactions and 27 genes.
The model file names no subsystems; reactions are grouped by the subsystem or pathway that their identifiers have in BiGG, VMH, KEGG or MetaCyc, so a group may be only a fragment of its pathway.

reaction | equation | compartment | EC | gene rule | PMID
rxn05174_c0: nickel transport via ABC system | H2O [cytosol] + ATP [cytosol] + Ni2+ [extracellular space] -> ADP [cytosol] + Phosphate [cytosol] + H+ [cytosol] + Ni2+ [cytosol] | several | 3.6.3.24 | bin19.fa_assembly.RAST.CDS.303 and bin19.fa_assembly.RAST.CDS.3091_mRNA and bin19.fa_assembly.RAST.CDS.460 and bin19.fa_assembly.RAST.CDS.2029 and bin19.fa_assembly.RAST.CDS.460_mRNA and bin19.fa_assembly.RAST.CDS.306 and bin19.fa_assembly.RAST.CDS.303_mRNA and bin19.fa_assembly.RAST.CDS.2029_mRNA and bin19.fa_assembly.RAST.CDS.3091 | -
rxn05595_c0: potassium irreversible transport via proton symporter | H+ [extracellular space] + K+ [extracellular space] <-> H+ [cytosol] + K+ [cytosol] | several | 2.A.37.-.- | (bin19.fa_assembly.RAST.CDS.863_mRNA and bin19.fa_assembly.RAST.CDS.863) or (bin19.fa_assembly.RAST.CDS.2519 and bin19.fa_assembly.RAST.CDS.2519_mRNA) | -
rxn05145_c0: phosphate-transporting ATPase | H2O [cytosol] + ATP [cytosol] + Phosphate [extracellular space] -> ADP [cytosol] + 2 Phosphate [cytosol] + H+ [cytosol] | several | 3.6.3.27, 7.3.2.1 | (bin19.fa_assembly.RAST.CDS.1176 and bin19.fa_assembly.RAST.CDS.1176_mRNA) or (bin19.fa_assembly.RAST.CDS.1799 and bin19.fa_assembly.RAST.CDS.1425_mRNA and bin19.fa_assembly.RAST.CDS.1425 and bin19.fa_assembly.RAST.CDS.1799_mRNA) | -
rxn05616_c0: magnesium transport in/out via permease (no H+) | Mg [cytosol] <-> Mg [extracellular space] | several | 1.A.35.-.- | bin19.fa_assembly.RAST.CDS.2422_mRNA and bin19.fa_assembly.RAST.CDS.2422 | -
rxn08241_c0: cobalt (Co+2) transport via diffusion (extracellular to periplasm) | Co2+ [cytosol] <-> Co2+ [extracellular space] | several | - | bin19.fa_assembly.RAST.CDS.2422_mRNA and bin19.fa_assembly.RAST.CDS.2422 | -
rxn08715_c0: Mercury (Hg+2) ABC transporter (periplasm) | H2O [cytosol] + ATP [cytosol] + Hg2+ [cytosol] -> ADP [cytosol] + Phosphate [cytosol] + H+ [cytosol] + Hg2+ [extracellular space] | several | - | bin19.fa_assembly.RAST.CDS.3211 and bin19.fa_assembly.RAST.CDS.1074 and bin19.fa_assembly.RAST.CDS.1246 and bin19.fa_assembly.RAST.CDS.2581 | -
rxn09388_c0: Zn2+-exporting ATPase | H2O [cytosol] + ATP [cytosol] + Zn2+ [cytosol] <-> ADP [cytosol] + Phosphate [cytosol] + Zn2+ [extracellular space] + H+ [cytosol] | several | 3.6.3.5 | bin19.fa_assembly.RAST.CDS.2814_mRNA and bin19.fa_assembly.RAST.CDS.2814 | -
rxn05195_c0: ATP phosphohydrolase (ferric-ion-transporting) | H2O [cytosol] + ATP [cytosol] + fe3 [extracellular space] -> ADP [cytosol] + Phosphate [cytosol] + H+ [cytosol] + fe3 [cytosol] | several | 3.6.3.30 | - | -
rxn08502_e0: enterobactin Fe(III) binding (spontaneous) | Enterobactin + fe3 <-> Fe-enterochlin | extracellular space | - | - | -
rxn09008_c0: nitric oxide transport via diffusion (extracellular to periplasm) | NO [cytosol] <-> NO [extracellular space] | several | - | - | -
rxn08233_c0: Chloride/proton antiport | H+ [cytosol] + 2 Cl- [extracellular space] -> H+ [extracellular space] + 2 Cl- [cytosol] | several | - | - | -